Murein Recycling in an organism or community that the file does not name
Subsystem of 159 (SBRG/bigg_models), a genome-scale metabolic model of an organism or community that the file does not name. It holds 37 reactions and 28 genes.

1. D-alanine-D-alanine dipeptidase (ALAALAD), EC 3.4.13.22
   D-Alanyl-D-alanine + H2O → 2 D-Alanine  (cytosol)
   Genes: SbBS512_E1751

2. Murein L,D-endopeptidase (murein3px3p) (periplasm) (MLDEP1pp)
   two disacharide linked murein units, tripeptide crosslinked tripeptide (A2pm->A2pm) (middle of chain) + H2O → two linked disacharide tripeptide murein units (uncrosslinked, middle of chain)  (periplasm)

3. Murein lytic transglycosylase (murein3p3p) (periplasm) (MLTGY3pp)
   two linked disacharide tripeptide murein units (uncrosslinked, middle of chain) → 2 N-Acetyl-D-glucosamine(anhydrous)N-Acetylmuramyl-tripeptide  (periplasm)
   Genes: SbBS512_E1351 or SbBS512_E3396 or SbBS512_E2924 or SbBS512_E4940 or SbBS512_E3057 or SbBS512_E3176

4. N-Acetyl-D-glucosamine(anhydrous)N-Acetylmuramyl-tripeptide amidase (periplasm) (AGM3PApp)
   N-Acetyl-D-glucosamine(anhydrous)N-Acetylmuramyl-tripeptide + H2O → L-alanine-D-glutamate-meso-2,6-diaminoheptanedioate + N-Acetyl-D-glucosamine(anhydrous)N-Acetylmuramic acid  (periplasm)
   Genes: SbBS512_E2807 or SbBS512_E3045 or SbBS512_E4700

5. Tripeptide (LalaDgluMdap) transport via ABC system (periplasm) (3PEPTabcpp)
   ATP [cytosol] + H2O [cytosol] + L-alanine-D-glutamate-meso-2,6-diaminoheptanedioate [periplasm] → ADP [cytosol] + L-alanine-D-glutamate-meso-2,6-diaminoheptanedioate [cytosol] + H+ [cytosol] + Phosphate [cytosol]
   Genes: SbBS512_E1569 and SbBS512_E1413 and SbBS512_E1414 and SbBS512_E1415 and SbBS512_E1416

6. L-alanyl-gamma-D-glutamyl-meso-diaminopimelate hydrolase (LADGMDH)
   L-alanine-D-glutamate-meso-2,6-diaminoheptanedioate + H2O → meso-2,6-Diaminoheptanedioate + L-alanine-D-glutamate  (cytosol)
   Genes: SbBS512_E1558

7. L-alanyl-gamma-glutamate epimerase (ALAGLUE), EC 5.1.1.20
   L-alanine-D-glutamate ⇌ L-alanine-L-glutamate  (cytosol)
   Genes: SbBS512_E1559

8. L-alanyl-gamma-L-glutamate peptidase (LALGP), EC 3.4.13.18
   L-alanine-L-glutamate + H2O → L-Alanine + L-Glutamate  (cytosol)
   Genes: SbBS512_E0234

9. UDP-N-acetylmuramate:L-alanyl-gamma-D-glutamyl-meso-diaminopimelate ligase (UM3PL)
   ATP + UDP-N-acetylmuramate + L-alanine-D-glutamate-meso-2,6-diaminoheptanedioate → ADP + UDP-N-acetylmuramoyl-L-alanyl-D-gamma-glutamyl-meso-2,6-diaminopimelate + H+ + Phosphate  (cytosol)
   Genes: SbBS512_E4851

10. GlcNAc-anhMurNAc transport in via proton symport (periplasm) (AGMt2pp)
   N-Acetyl-D-glucosamine(anhydrous)N-Acetylmuramic acid [periplasm] + H+ [periplasm] → N-Acetyl-D-glucosamine(anhydrous)N-Acetylmuramic acid [cytosol] + H+ [cytosol]
   Genes: SbBS512_E0355

11. N-Acetyl-D-glucosamine(anhydrous)N-Acetylmuramyl beta -1,4-N-acetylglucosaminidase (AGMH)
   H2O + N-Acetyl-D-glucosamine(anhydrous)N-Acetylmuramic acid → 1,6-anhydrous-N-Acetylmuramate + N-Acetyl-D-glucosamine  (cytosol)
   Genes: SbBS512_E2216

12. 1,6-anhydrous-N-Acetylmuramate kinase (ANHMK)
   1,6-anhydrous-N-Acetylmuramate + H2O + ATP → ADP + N-acetylmuramate 6-phosphate + H+  (cytosol)
   Genes: SbBS512_E1832

13. GlcNAc-anhMurNAc tripeptide transport in via proton symport (periplasm) (AGM3Pt2pp)
   N-Acetyl-D-glucosamine(anhydrous)N-Acetylmuramyl-tripeptide [periplasm] + H+ [periplasm] → N-Acetyl-D-glucosamine(anhydrous)N-Acetylmuramyl-tripeptide [cytosol] + H+ [cytosol]
   Genes: SbBS512_E0355

14. N-Acetyl-D-glucosamine(anhydrous)N-Acetylmuramyl-tripeptide amidase (AGM3PA)
   N-Acetyl-D-glucosamine(anhydrous)N-Acetylmuramyl-tripeptide + H2O → L-alanine-D-glutamate-meso-2,6-diaminoheptanedioate + N-Acetyl-D-glucosamine(anhydrous)N-Acetylmuramic acid  (cytosol)
   Genes: SbBS512_E0103

15. N-Acetyl-D-glucosamine(anhydrous)N-Acetylmuramyl-tripeptide beta -1,4-N-acetylglucosaminidase (AGM3PH)
   N-Acetyl-D-glucosamine(anhydrous)N-Acetylmuramyl-tripeptide + H2O → N-Acetyl-D-glucosamine + 1,6-anhydrous-N-Acetylmuramyl-tripeptide  (cytosol)
   Genes: SbBS512_E2216

16. Anhydrous-N-Acetylmuramyl-tripeptide amidase (AM3PA)
   H2O + 1,6-anhydrous-N-Acetylmuramyl-tripeptide → 1,6-anhydrous-N-Acetylmuramate + L-alanine-D-glutamate-meso-2,6-diaminoheptanedioate  (cytosol)
   Genes: SbBS512_E0103

17. Murein L,D-endopeptidase (murein5px3p) (periplasm) (MLDEP2pp)
   two disacharide linked murein units, pentapeptide corsslinked tripeptide (A2pm->A2pm) (middle of chain) + H2O → two linked disacharide pentapeptide and tripeptide murein units (uncrosslinked, middle of chain)  (periplasm)

18. Murein D,D-endopeptidase (murein3px4p) (periplasm) (MDDEP2pp)
   two disacharide linked murein units, tripeptide crosslinked tetrapeptide (A2pm->D-ala) (middle of chain) + H2O → two linked disacharide tetrapeptide and tripeptide murein units (uncrosslinked, middle of chain)  (periplasm)
   Genes: SbBS512_E3588 or SbBS512_E2706 or SbBS512_E0838

19. Murein lytic transglycosylase (murein4p3p) (periplasm) (MLTGY2pp)
   two linked disacharide tetrapeptide and tripeptide murein units (uncrosslinked, middle of chain) → N-Acetyl-D-glucosamine(anhydrous)N-Acetylmuramyl-tripeptide + N-Acetyl-D-glucosamine(anhydrous)N-Acetylmuramyl-tetrapeptide  (periplasm)
   Genes: SbBS512_E1351 or SbBS512_E2924 or SbBS512_E3396 or SbBS512_E4940 or SbBS512_E3057 or SbBS512_E3176

20. N-Acetyl-D-glucosamine(anhydrous)N-Acetylmuramyl-tetrapeptide amidase (periplasm) (AGM4PApp)
   H2O + N-Acetyl-D-glucosamine(anhydrous)N-Acetylmuramyl-tetrapeptide → L-alanine-D-glutamate-meso-2,6-diaminoheptanedioate-D-alanine + N-Acetyl-D-glucosamine(anhydrous)N-Acetylmuramic acid  (periplasm)
   Genes: SbBS512_E2807 or SbBS512_E3045 or SbBS512_E4700

21. Tetrapeptide L,D-carboxypeptidase (periplasm) (4PCPpp)
   H2O + L-alanine-D-glutamate-meso-2,6-diaminoheptanedioate-D-alanine → D-Alanine + L-alanine-D-glutamate-meso-2,6-diaminoheptanedioate  (periplasm)

22. Tetrapeptide (LalaDgluMdapDala) transport via ABC system (periplasm) (4PEPTabcpp)
   ATP [cytosol] + H2O [cytosol] + L-alanine-D-glutamate-meso-2,6-diaminoheptanedioate-D-alanine [periplasm] → ADP [cytosol] + H+ [cytosol] + Phosphate [cytosol] + L-alanine-D-glutamate-meso-2,6-diaminoheptanedioate-D-alanine [cytosol]
   Genes: SbBS512_E1412 and SbBS512_E1413 and SbBS512_E1414 and SbBS512_E1415 and SbBS512_E1416

23. Tetrapeptide L,D-carboxypeptidase (4PCP)
   L-alanine-D-glutamate-meso-2,6-diaminoheptanedioate-D-alanine + H2O → L-alanine-D-glutamate-meso-2,6-diaminoheptanedioate + D-Alanine  (cytosol)
   Genes: SbBS512_E1350

24. UDP-N-acetylmuramate:L-alanyl-gamma-D-glutamyl-meso-diaminopimelate-D-alanine ligase (UM4PL)
   ATP + UDP-N-acetylmuramate + L-alanine-D-glutamate-meso-2,6-diaminoheptanedioate-D-alanine → ADP + H+ + Phosphate + UDP-N-acetylmuramoyl-L-alanyl-D-gamma-glutamyl-meso-2,6-diaminopimelate-D-alanine  (cytosol)
   Genes: SbBS512_E4851

25. UDP-N-acetylmuramoyl-L-alanyl-D-gamma-glutamyl-meso-2,6-diaminopimelate-D-alanine L,D-carboxypeptidase (UM4PCP)
   UDP-N-acetylmuramoyl-L-alanyl-D-gamma-glutamyl-meso-2,6-diaminopimelate-D-alanine + H2O → D-Alanine + UDP-N-acetylmuramoyl-L-alanyl-D-gamma-glutamyl-meso-2,6-diaminopimelate  (cytosol)
   Genes: SbBS512_E1350

26. N-Acetyl-D-glucosamine(anhydrous)N-Acetylmuramyl-tetrapeptide L,D-carboxypeptidase (periplasmic) (AGM4PCPpp)
   H2O + N-Acetyl-D-glucosamine(anhydrous)N-Acetylmuramyl-tetrapeptide → D-Alanine + N-Acetyl-D-glucosamine(anhydrous)N-Acetylmuramyl-tripeptide  (periplasm)

27. GlcNAc-anhMurNAc tetrapeptide transport in via proton symport (periplasm) (AGM4Pt2pp)
   H+ [periplasm] + N-Acetyl-D-glucosamine(anhydrous)N-Acetylmuramyl-tetrapeptide [periplasm] → N-Acetyl-D-glucosamine(anhydrous)N-Acetylmuramyl-tetrapeptide [cytosol] + H+ [cytosol]
   Genes: SbBS512_E0355

28. N-Acetyl-D-glucosamine(anhydrous)N-Acetylmuramyl-tetrapeptide amidase (AGM4PA)
   N-Acetyl-D-glucosamine(anhydrous)N-Acetylmuramyl-tetrapeptide + H2O → N-Acetyl-D-glucosamine(anhydrous)N-Acetylmuramic acid + L-alanine-D-glutamate-meso-2,6-diaminoheptanedioate-D-alanine  (cytosol)
   Genes: SbBS512_E0103

29. N-Acetyl-D-glucosamine(anhydrous)N-Acetylmuramyl-tetrapeptide L,D-carboxypeptidase (AGM4PCP)
   N-Acetyl-D-glucosamine(anhydrous)N-Acetylmuramyl-tetrapeptide + H2O → D-Alanine + N-Acetyl-D-glucosamine(anhydrous)N-Acetylmuramyl-tripeptide  (cytosol)
   Genes: SbBS512_E1350

30. N-Acetyl-D-glucosamine(anhydrous)N-Acetylmuramyl-tetrapeptide beta -1,4-N-acetylglucosaminidase (AGM4PH)
   N-Acetyl-D-glucosamine(anhydrous)N-Acetylmuramyl-tetrapeptide + H2O → N-Acetyl-D-glucosamine + 1,6-anhydrous-N-Acetylmuramyl-tetrapeptide  (cytosol)
   Genes: SbBS512_E2216

31. Anhydrous-N-Acetylmuramyl-tetrapeptide amidase (AM4PA)
   H2O + 1,6-anhydrous-N-Acetylmuramyl-tetrapeptide → 1,6-anhydrous-N-Acetylmuramate + L-alanine-D-glutamate-meso-2,6-diaminoheptanedioate-D-alanine  (cytosol)
   Genes: SbBS512_E0103

32. Anhydrous-N-Acetylmuramyl-tetrapeptide L,D-carboxypeptidase (AM4PCP)
   H2O + 1,6-anhydrous-N-Acetylmuramyl-tetrapeptide → 1,6-anhydrous-N-Acetylmuramyl-tripeptide + D-Alanine  (cytosol)
   Genes: SbBS512_E1350

33. Murein D,D-endopeptidase (murein5px4p) (periplasm) (MDDEP3pp)
   H2O + two disacharide linked murein units, pentapeptide crosslinked tetrapeptide (A2pm->D-ala) (middle of chain) → two linked disacharide pentapeptide and tetrapeptide murein units (uncrosslinked, middle of chain)  (periplasm)
   Genes: SbBS512_E3588 or SbBS512_E2706 or SbBS512_E0838

34. Murein D,D-endopeptidase (murein4px4px4p) (periplasm) (MDDEP4pp)
   H2O + three disacharide linked murein units (tetrapeptide crosslinked tetrapeptide (A2pm->D-ala) & tetrapeptide corsslinked tetrapeptide (A2pm->D-ala)) (middle of chain) → three disacharide linked murein units (tetrapeptide crosslinked tetrapeptide (A2pm->D-ala), one uncrosslinked tetrapaptide) (middle of chain)  (periplasm)
   Genes: SbBS512_E3588 or SbBS512_E2706 or SbBS512_E0838

35. Murein lytic transglycosylase (murein4px4p4p) (periplasm) (MLTGY4pp)
   three disacharide linked murein units (tetrapeptide crosslinked tetrapeptide (A2pm->D-ala), one uncrosslinked tetrapaptide) (middle of chain) → two disacharide linked murein units, tetrapeptide corsslinked tetrapeptide (A2pm->D-ala) (middle of chain) + N-Acetyl-D-glucosamine(anhydrous)N-Acetylmuramyl-tetrapeptide  (periplasm)
   Genes: SbBS512_E3176 or SbBS512_E1351 or SbBS512_E3396 or SbBS512_E2924 or SbBS512_E4940 or SbBS512_E3057

36. Murein D,D-endopeptidase (murein4px4p) (periplasm) (MDDEP1pp)
   two disacharide linked murein units, tetrapeptide corsslinked tetrapeptide (A2pm->D-ala) (middle of chain) + H2O → two linked disacharide tetrapeptide murein units (uncrosslinked, middle of chain)  (periplasm)
   Genes: SbBS512_E3588 or SbBS512_E2706 or SbBS512_E0838

37. Murein lytic transglycosylase (murein4p4p) (periplasm) (MLTGY1pp)
   two linked disacharide tetrapeptide murein units (uncrosslinked, middle of chain) → 2 N-Acetyl-D-glucosamine(anhydrous)N-Acetylmuramyl-tetrapeptide  (periplasm)
   Genes: SbBS512_E2924 or SbBS512_E3396 or SbBS512_E4940 or SbBS512_E3057 or SbBS512_E3176 or SbBS512_E1351

Genes: SbBS512_E1569, SbBS512_E1413, SbBS512_E1414, SbBS512_E1415, SbBS512_E1416, SbBS512_E1350, SbBS512_E1412, SbBS512_E0103, SbBS512_E2807, SbBS512_E3045, SbBS512_E4700, SbBS512_E2216, SbBS512_E0355, SbBS512_E1751, SbBS512_E1559, SbBS512_E1832, SbBS512_E1558, SbBS512_E0234, SbBS512_E3588, SbBS512_E2706, SbBS512_E0838, SbBS512_E2924, SbBS512_E3396, SbBS512_E4940, SbBS512_E3057, SbBS512_E3176, SbBS512_E1351, SbBS512_E4851